methylerythritol phosphate pathway II in an organism or community that the file does not name
Subsystem of BL7 (wtscott31/megasphaera-mjr8396c-gem), a genome-scale metabolic model of an organism or community that the file does not name. It holds 14 reactions and 5 genes.

1. CTP: 2-C-Methyl-D-erythritol 4-phosphate cytidylyltransferase, EC 2.7.7.60
   CTP + 2-C-methyl-D-erythritol4-phosphate ⇌ PPi + 4--cytidine5-diphospho-2-C-methyl-D-erythritol  (cytosol)
   Genes: APHX01000046_1_43
   KEGG R05633; MetaNetX MNXR96807

2. ATP:4-(Cytidine 5'-diphospho)-2-C-methyl-D-erythritol 2-phosphotransferase, EC 2.7.1.148
   ATP + 4--cytidine5-diphospho-2-C-methyl-D-erythritol → H+ + ADP + 2-phospho-4--cytidine5-diphospho-2-C-methyl-D-erythritol  (cytosol)
   KEGG R05634; MetaNetX MNXR96558

3. 2-Phospho-4-(cytidine 5'-diphospho)-2-C-methyl-D-erythritol CMP-lyase (cyclizing), EC 4.6.1.12
   2-phospho-4--cytidine5-diphospho-2-C-methyl-D-erythritol → CMP + 2-C-methyl-D-erythritol2-4-cyclodiphosphate  (cytosol)
   Genes: APHX01000046_1_43
   KEGG R05637; MetaNetX MNXR101424

4. (E)-4-hydroxy-3-methylbut-2-en-1-yl-diphosphate:protein-disulfide, EC 1.17.7.1
   2-C-methyl-D-erythritol2-4-cyclodiphosphate + Protein dithiol → H2O + 1-Hydroxy-2-methyl-2-butenyl 4-diphosphate + Protein disulfide  (cytosol)
   Genes: APHX01000060_1_5

5. isopentenyl-diphosphate:NAD(P)+ oxidoreductase, EC 1.17.7.4
   H+ + NADPH + 1-Hydroxy-2-methyl-2-butenyl 4-diphosphate → H2O + NADP + Isopentenyldiphosphate  (cytosol)
   Genes: APHX01000009_1_11

6. Isopentenyl-diphosphate delta3-delta2-isomerase, EC 5.3.3.2
   Isopentenyldiphosphate ⇌ DMAPP  (cytosol)
   KEGG R01123; MetaNetX MNXR100796

7. 1-hydroxy-2-methyl-2-(E)-butenyl 4-diphosphate reductase (dmpp), EC 1.17.7.4
   H2O + NAD + DMAPP → H+ + NADH + 1-Hydroxy-2-methyl-2-butenyl 4-diphosphate  (cytosol)
   Genes: APHX01000009_1_11

8. dimethyallyl diphosphate:NADP+ oxidoreductase, EC 1.17.7.4
   H+ + NADPH + 1-Hydroxy-2-methyl-2-butenyl 4-diphosphate → H2O + NADP + DMAPP  (cytosol)
   Genes: APHX01000009_1_11

9. isopentenyl-diphosphate:NAD+ oxidoreductase, EC 1.17.7.4
   H+ + NADH + 1-Hydroxy-2-methyl-2-butenyl 4-diphosphate → H2O + NAD + Isopentenyldiphosphate  (cytosol)
   Genes: APHX01000009_1_11

10. (E)-4-hydroxy-3-methylbut-2-enyl-diphosphate synthase, EC 1.17.7.3
   2 H+ + 2-C-methyl-D-erythritol2-4-cyclodiphosphate + 2 Reducedferredoxin → H2O + 1-Hydroxy-2-methyl-2-butenyl 4-diphosphate + 2 Oxidizedferredoxin  (cytosol)
   Genes: APHX01000060_1_5

11. 1-Deoxy-D-xylulose-5-phosphate pyruvate-lyase (carboxylating), EC 2.2.1.7
   H+ + Pyruvate + Glyceraldehyde3-phosphate → CO2 + 1-deoxy-D-xylulose5-phosphate  (cytosol)
   KEGG R05636; MetaNetX MNXR97831

12. 1-Deoxy-D-xylulose-5-phosphate isomeroreductase, EC 1.1.1.267
   NADP + 2-C-methyl-D-erythritol4-phosphate ⇌ H+ + NADPH + 1-deoxy-D-xylulose5-phosphate  (cytosol)
   Genes: APHX01000060_1_7
   KEGG R05688; MetaNetX MNXR97830

13. dTDP-4-amino-4,6-dideoxy-D-glucose acetyltransferase, EC 2.3.1.39
   Acetyl-CoA + dTDP-4-amino-4,6-dideoxy-D-galactose → H+ + CoA + dTDP-4-acetamido-4,6-dideoxy-D-galactose  (cytosol)
   Genes: APHX01000032_1_17 or APHX01000046_1_43
   KEGG R10142; MetaNetX MNXR104757

14. Isopentenyl phosphate isomerase, EC 5.3.3.2
   Isopentenyl phosphate ⇌ DMAP  (cytosol)

Genes: APHX01000046_1_43, APHX01000060_1_7, APHX01000009_1_11, APHX01000060_1_5, APHX01000032_1_17